One subsystem of C_symbiosum (DriesClose/Validation-PaRMMoSaHN), a genome-scale metabolic model of an organism or community that the file does not name: 3 reactions and 3 genes.

reaction | equation | compartment | EC | gene rule | PMID
1-Deoxy-D-xylulose-5-phosphate pyruvate-lyase (carboxylating) | H+ + Pyruvate + Glyceraldehyde3-phosphate -> CO2 + 1-deoxy-D-xylulose5-phosphate | cytosol | 2.2.1.7, 4.1.3.37 | NOEMGP_07470 | -
RXN-9787 | L-Cysteine + a [ThiI sulfur-carrier protein]-L-cysteine -> L-Alanine + a ThiI persulfide | cytosol | 2.8.1.7 | NOEMGP_18350 or NOEMGP_21755 | -
RXN-9788 | 2 Reducedferredoxin + a ThiI persulfide + Adenylated-ThiS-Proteins -> AMP + 2 Oxidizedferredoxin + a [ThiI sulfur-carrier protein]-L-cysteine + C-terminal Gly-NH-CH(2)-C(O)SH residue | cytosol | 2.8.1.7 | NOEMGP_18350 or NOEMGP_21755 | -

Genes: NOEMGP_07470, NOEMGP_18350, NOEMGP_21755

Subsystem: thiazole component of thiamine diphosphate biosynthesis II